AGORA2 Blautia nov ERR2230073: Purine synthesis
Organism: Blautia nov ERR2230073
11 reactions and 10 genes.

- N6-(1,2-Dicarboxyethyl)-AMP ⇌ AMP + Fumarate in the cytosol. adenylsuccinate lyase (EC 4.3.2.2), encoded by ERR2230073.contigs.RAST.CDS.976.
- (S)-2-[5-Amino-1-(5-phospho-D-ribosyl)imidazole-4-carboxamido]succinate ⇌ 5-Amino-1-(5-Phospho-D-ribosyl)imidazole-4-carboxamide + Fumarate in the cytosol. adenylosuccinate lyase (EC 4.3.2.2), encoded by ERR2230073.contigs.RAST.CDS.976.
- 10-Formyltetrahydrofolate + 5-Amino-1-(5-Phospho-D-ribosyl)imidazole-4-carboxamide ⇌ 5-Formamido-1-(5-phospho-D-ribosyl)imidazole-4-carboxamide + 5,6,7,8-Tetrahydrofolate in the cytosol. Phosphoribosylaminoimidazolecarboxamide Formyltransferase (EC 2.1.2.3), encoded by ERR2230073.contigs.RAST.CDS.1753 and ERR2230073.contigs.RAST.CDS.1753.
- Water + IMP ⇌ 5-Formamido-1-(5-phospho-D-ribosyl)imidazole-4-carboxamide in the cytosol. IMP Cyclohydrolase (EC 2.1.2.3, 3.5.4.10), encoded by ERR2230073.contigs.RAST.CDS.1753 and ERR2230073.contigs.RAST.CDS.1753.
- L-glutamine + Water + 5-Phospho-alpha-D-ribose 1-diphosphate → L-glutamate + Diphosphate + 5-Phospho-beta-D-ribosylamine in the cytosol. Glutamine Phosphoribosyldiphosphate Amidotransferase (EC 2.4.2.14), encoded by ERR2230073.contigs.RAST.CDS.3577 or ERR2230073.contigs.RAST.CDS.1739.
- ATP + Glycine + 5-Phospho-beta-D-ribosylamine → ADP + N1-(5-Phospho-D-ribosyl)glycinamide + proton + hydrogenphosphate in the cytosol. phosphoribosylglycinamide synthetase (EC 6.3.4.13), encoded by ERR2230073.contigs.RAST.CDS.314.
- 10-Formyltetrahydrofolate + N1-(5-Phospho-D-ribosyl)glycinamide → N2-Formyl-N1-(5-phospho-D-ribosyl)glycinamide + proton + 5,6,7,8-Tetrahydrofolate in the cytosol. phosphoribosylglycinamide formyltransferase, irreversible (EC 2.1.2.2), encoded by ERR2230073.contigs.RAST.CDS.313.
- ATP + N2-Formyl-N1-(5-phospho-D-ribosyl)glycinamide + L-glutamine + Water → ADP + 2-(Formamido)-N1-(5-phospho-D-ribosyl)acetamidine + L-glutamate + proton + hydrogenphosphate in the cytosol. Phosphoribosylformylglycinamidine Synthase (EC 6.3.5.3), encoded by ERR2230073.contigs.RAST.CDS.396 and unknown gene and ERR2230073.contigs.RAST.CDS.396.
- ATP + 2-(Formamido)-N1-(5-phospho-D-ribosyl)acetamidine → ADP + 5-amino-1-(5-phospho-D-ribosyl)imidazole + 2 proton + hydrogenphosphate in the cytosol. phosphoribosylaminoimidazole synthase (EC 6.3.3.1), encoded by ERR2230073.contigs.RAST.CDS.312.
- 5-amino-1-(5-phospho-D-ribosyl)imidazole + ATP + Bicarbonate → 5-amino-1-(5-phospho-D-ribosyl)imidazole-4-carboxylate + ADP + proton + hydrogenphosphate in the cytosol. Phosphoribosylaminoimidazole carboxylase (EC 4.1.1.21), encoded by unknown gene and ERR2230073.contigs.RAST.CDS.311.
- 5-amino-1-(5-phospho-D-ribosyl)imidazole-4-carboxylate + L-aspartate + ATP → (S)-2-[5-Amino-1-(5-phospho-D-ribosyl)imidazole-4-carboxamido]succinate + ADP + proton + hydrogenphosphate in the cytosol. phosphoribosylaminoimidazolesuccinocarboxamide synthase (EC 6.3.2.6), encoded by ERR2230073.contigs.RAST.CDS.4270.